A KEGG organism pathway
Organism: Shewanella frigidimarina (Prokaryotes > Bacteria > other Gammaproteobacteria > Shewanella) (part 1 of 3)
The steps and any description are KEGG's general ones. This genome's genes are matched to them by orthology.

[Reaction sequence 1]
1. L-Glutamate <=> L-Glutamyl-tRNA(Glu). tRNA(Glu) + L-Glutamate + ATP <=> L-Glutamyl-tRNA(Glu) + Diphosphate + AMP (R05578, EC 6.1.1.17). Catalysed by glutamyl-tRNA synthetase: Sfri_2714.
2. L-Glutamyl-tRNA(Glu) <=> (S)-4-Amino-5-oxopentanoate. L-Glutamyl-tRNA(Glu) + NADPH + H+ <=> (S)-4-Amino-5-oxopentanoate + tRNA(Glu) + NADP+ (R04109, EC 1.2.1.70). Catalysed by glutamyl-tRNA reductase: Sfri_0722.
3. (S)-4-Amino-5-oxopentanoate <=> 5-Aminolevulinate. 5-Aminolevulinate <=> (S)-4-Amino-5-oxopentanoate (R02272, EC 5.4.3.8). Catalysed by glutamate-1-semialdehyde 2,1-aminomutase: Sfri_2980.
4. 5-Aminolevulinate <=> Porphobilinogen. 2 5-Aminolevulinate <=> Porphobilinogen + 2 H2O (R00036, EC 4.2.1.24). Catalysed by porphobilinogen synthase: Sfri_0466.
5. Porphobilinogen <=> Hydroxymethylbilane. 4 Porphobilinogen + H2O <=> Hydroxymethylbilane + 4 Ammonia (R00084, EC 2.5.1.61). Catalysed by hydroxymethylbilane synthase: Sfri_0440.
6. Hydroxymethylbilane <=> Uroporphyrinogen III. Hydroxymethylbilane <=> Uroporphyrinogen III + H2O (R03165, EC 4.2.1.75). Catalysed by uroporphyrinogen-III synthase: Sfri_0439.
7. Uroporphyrinogen III <=> Coproporphyrinogen III. Uroporphyrinogen III <=> Coproporphyrinogen III + 4 CO2 (R03197, EC 4.1.1.37). Catalysed by uroporphyrinogen decarboxylase: Sfri_0482.
8. Coproporphyrinogen III <=> Protoporphyrinogen IX. Coproporphyrinogen III + Oxygen <=> Protoporphyrinogen IX + 2 CO2 + 2 H2O (R03220, EC 1.3.3.3). Catalysed by coproporphyrinogen III oxidase: Sfri_0030. Alternatively: Coproporphyrinogen III + 2 S-Adenosyl-L-methionine <=> Protoporphyrinogen IX + 2 CO2 + 2 L-Methionine + 2 5'-Deoxyadenosine (R06895, EC 1.3.98.3). Catalysed by oxygen-independent coproporphyrinogen III oxidase: Sfri_0042.
9. Protoporphyrinogen IX <=> Protoporphyrin. Protoporphyrinogen IX + 3 Quinone <=> Protoporphyrin + 3 Hydroquinone (R09489, EC 1.3.5.3). Catalysed by menaquinone-dependent protoporphyrinogen oxidase: Sfri_0017, Sfri_0019, Sfri_0813.
10. Protoporphyrin <=> Heme. Protoporphyrin + Fe2+ <=> Heme + 2 H+ (R00310, EC 4.98.1.1). Catalysed by protoporphyrin/coproporphyrin ferrochelatase: Sfri_2852.

[Reaction sequence 2]
1. Pyruvate <=> (S)-2-Acetolactate. (S)-2-Acetolactate + CO2 <=> 2 Pyruvate (R00226, EC 2.2.1.6). Catalysed by acetolactate synthase I/II/III large subunit: Sfri_0422, Sfri_1628; acetolactate synthase I/III small subunit: Sfri_1627; acetolactate synthase II small subunit: Sfri_0423.
2. (S)-2-Acetolactate <=> 3-Hydroxy-3-methyl-2-oxobutanoic acid (R05071, EC 1.1.1.86). Catalysed by ketol-acid reductoisomerase: Sfri_0421.
3. 3-Hydroxy-3-methyl-2-oxobutanoic acid <=> (R)-2,3-Dihydroxy-3-methylbutanoate. (R)-2,3-Dihydroxy-3-methylbutanoate + NADP+ <=> 3-Hydroxy-3-methyl-2-oxobutanoic acid + NADPH + H+ (R04440, EC 1.1.1.86). Catalysed by ketol-acid reductoisomerase: Sfri_0421.
- Alternative to steps 2-3: (S)-2-Acetolactate => (R)-2,3-Dihydroxy-3-methylbutanoate. (R)-2,3-Dihydroxy-3-methylbutanoate + NADP+ <=> (S)-2-Acetolactate + NADPH + H+ (R04439, EC 1.1.1.86). Catalysed by ketol-acid reductoisomerase: Sfri_0421.
4. (R)-2,3-Dihydroxy-3-methylbutanoate <=> 3-Methyl-2-oxobutanoic acid. (R)-2,3-Dihydroxy-3-methylbutanoate <=> 3-Methyl-2-oxobutanoic acid + H2O (R04441, EC 4.2.1.9). Catalysed by dihydroxy-acid dehydratase: Sfri_0424.
5. 3-Methyl-2-oxobutanoic acid <=> L-Valine. L-Valine + 2-Oxoglutarate <=> 3-Methyl-2-oxobutanoic acid + L-Glutamate (R01214, EC 2.6.1.42). Catalysed by branched-chain amino acid aminotransferase: Sfri_0414.
6. New starting compound: 2-Oxobutanoate <=> (S)-2-Aceto-2-hydroxybutanoate. Pyruvate + 2-Oxobutanoate <=> (S)-2-Aceto-2-hydroxybutanoate + CO2 (R08648, EC 2.2.1.6). Catalysed by acetolactate synthase I/II/III large subunit: Sfri_0422, Sfri_1628; acetolactate synthase I/III small subunit: Sfri_1627; acetolactate synthase II small subunit: Sfri_0423.
7. (S)-2-Aceto-2-hydroxybutanoate <=> (R)-3-Hydroxy-3-methyl-2-oxopentanoate (R05069, EC 1.1.1.86). Catalysed by ketol-acid reductoisomerase: Sfri_0421.
8. (R)-3-Hydroxy-3-methyl-2-oxopentanoate <=> (R)-2,3-Dihydroxy-3-methylpentanoate. (R)-2,3-Dihydroxy-3-methylpentanoate + NADP+ <=> (R)-3-Hydroxy-3-methyl-2-oxopentanoate + NADPH + H+ (R05068, EC 1.1.1.86). Catalysed by ketol-acid reductoisomerase: Sfri_0421.
9. (R)-2,3-Dihydroxy-3-methylpentanoate <=> (S)-3-Methyl-2-oxopentanoic acid. (R)-2,3-Dihydroxy-3-methylpentanoate <=> (S)-3-Methyl-2-oxopentanoic acid + H2O (R05070, EC 4.2.1.9). Catalysed by dihydroxy-acid dehydratase: Sfri_0424.
10. (S)-3-Methyl-2-oxopentanoic acid <=> L-Isoleucine. L-Isoleucine + 2-Oxoglutarate <=> (S)-3-Methyl-2-oxopentanoic acid + L-Glutamate (R02199, EC 2.6.1.42). Catalysed by branched-chain amino acid aminotransferase: Sfri_0414.

[Reaction sequence 3]
1. 5-Phospho-alpha-D-ribose 1-diphosphate <=> 1-(5-Phospho-D-ribosyl)-ATP. 1-(5-Phospho-D-ribosyl)-ATP + Diphosphate <=> ATP + 5-Phospho-alpha-D-ribose 1-diphosphate (R01071, EC 2.4.2.17). Catalysed by ATP phosphoribosyltransferase: Sfri_1720.
2. 1-(5-Phospho-D-ribosyl)-ATP <=> Phosphoribosyl-AMP. 1-(5-Phospho-D-ribosyl)-ATP + H2O <=> Phosphoribosyl-AMP + Diphosphate (R04035, EC 3.6.1.31). Catalysed by phosphoribosyl-AMP cyclohydrolase / phosphoribosyl-ATP pyrophosphohydrolase: Sfri_1713.
3. Phosphoribosyl-AMP <=> 5-(5-Phospho-D-ribosylaminoformimino)-1-(5-phosphoribosyl)-imidazole-4-carboxamide. Phosphoribosyl-AMP + H2O <=> 5-(5-Phospho-D-ribosylaminoformimino)-1-(5-phosphoribosyl)-imidazole-4-carboxamide (R04037, EC 3.5.4.19). Catalysed by phosphoribosyl-AMP cyclohydrolase / phosphoribosyl-ATP pyrophosphohydrolase: Sfri_1713.
4. 5-(5-Phospho-D-ribosylaminoformimino)-1-(5-phosphoribosyl)-imidazole-4-carboxamide <=> N-(5'-Phospho-D-1'-ribulosylformimino)-5-amino-1-(5''-phospho-D-ribosyl)-4-imidazolecarboxamide (R04640, EC 5.3.1.16). Catalysed by phosphoribosylformimino-5-aminoimidazole carboxamide ribotide isomerase: Sfri_1715.
5. N-(5'-Phospho-D-1'-ribulosylformimino)-5-amino-1-(5''-phospho-D-ribosyl)-4-imidazolecarboxamide <=> D-erythro-1-(Imidazol-4-yl)glycerol 3-phosphate. N-(5'-Phospho-D-1'-ribulosylformimino)-5-amino-1-(5''-phospho-D-ribosyl)-4-imidazolecarboxamide + L-Glutamine <=> D-erythro-1-(Imidazol-4-yl)glycerol 3-phosphate + 1-(5'-Phosphoribosyl)-5-amino-4-imidazolecarboxamide + L-Glutamate (R04558, EC 4.3.2.10). Catalysed by imidazole glycerol-phosphate synthase subunit HisF: Sfri_1714; imidazole glycerol-phosphate synthase subunit HisH: Sfri_1716.
6. D-erythro-1-(Imidazol-4-yl)glycerol 3-phosphate <=> 3-(Imidazol-4-yl)-2-oxopropyl phosphate. D-erythro-1-(Imidazol-4-yl)glycerol 3-phosphate <=> 3-(Imidazol-4-yl)-2-oxopropyl phosphate + H2O (R03457, EC 4.2.1.19). Catalysed by imidazoleglycerol-phosphate dehydratase / histidinol-phosphatase: Sfri_1717.
7. 3-(Imidazol-4-yl)-2-oxopropyl phosphate <=> L-Histidinol phosphate. L-Histidinol phosphate + 2-Oxoglutarate <=> 3-(Imidazol-4-yl)-2-oxopropyl phosphate + L-Glutamate (R03243, EC 2.6.1.9). Catalysed by histidinol-phosphate aminotransferase: Sfri_1718.
8. L-Histidinol phosphate <=> L-Histidinol. L-Histidinol phosphate + H2O <=> L-Histidinol + Orthophosphate (R03013, EC 3.1.3.15). Catalysed by imidazoleglycerol-phosphate dehydratase / histidinol-phosphatase: Sfri_1717.
9. L-Histidinol <=> L-Histidinal. L-Histidinol + NAD+ <=> L-Histidinal + NADH + H+ (R03012, EC 1.1.1.23). Catalysed by histidinol dehydrogenase: Sfri_1719.
10. L-Histidinal <=> L-Histidine. L-Histidinal + H2O + NAD+ <=> L-Histidine + NADH + H+ (R01163, EC 1.1.1.23). Catalysed by histidinol dehydrogenase: Sfri_1719.

[Reaction sequence 4]
1. GTP <=> 2,5-Diamino-6-(5-phospho-D-ribosylamino)pyrimidin-4(3H)-one. GTP + 4 H2O <=> Formate + 2,5-Diamino-6-(5-phospho-D-ribosylamino)pyrimidin-4(3H)-one + 2 Orthophosphate (R00425, EC 3.5.4.25). Catalysed by GTP cyclohydrolase II: Sfri_2438; 3,4-dihydroxy 2-butanone 4-phosphate synthase / GTP cyclohydrolase II: Sfri_1037.
2. 2,5-Diamino-6-(5-phospho-D-ribosylamino)pyrimidin-4(3H)-one <=> 5-Amino-6-(5'-phosphoribosylamino)uracil. 2,5-Diamino-6-(5-phospho-D-ribosylamino)pyrimidin-4(3H)-one + H2O <=> 5-Amino-6-(5'-phosphoribosylamino)uracil + Ammonia (R03459, EC 3.5.4.26). Catalysed by diaminohydroxyphosphoribosylaminopyrimidine deaminase / 5-amino-6-(5-phosphoribosylamino)uracil reductase: Sfri_1035.
3. 5-Amino-6-(5'-phosphoribosylamino)uracil <=> 5-Amino-6-(5'-phospho-D-ribitylamino)uracil. 5-Amino-6-(5'-phospho-D-ribitylamino)uracil + NADP+ <=> 5-Amino-6-(5'-phosphoribosylamino)uracil + NADPH + H+ (R03458, EC 1.1.1.193). Catalysed by diaminohydroxyphosphoribosylaminopyrimidine deaminase / 5-amino-6-(5-phosphoribosylamino)uracil reductase: Sfri_1035.
4. 5-Amino-6-(5'-phospho-D-ribitylamino)uracil <=> 5-Amino-6-(1-D-ribitylamino)uracil. 5-Amino-6-(5'-phospho-D-ribitylamino)uracil + H2O <=> 5-Amino-6-(1-D-ribitylamino)uracil + Orthophosphate (R07280, EC 3.1.3.104). Catalysed by FMN hydrolase / 5-amino-6-(5-phospho-D-ribitylamino)uracil phosphatase: Sfri_0448.
5. New starting compound: D-Ribulose 5-phosphate <=> L-3,4-Dihydroxybutan-2-one 4-phosphate. D-Ribulose 5-phosphate <=> L-3,4-Dihydroxybutan-2-one 4-phosphate + Formate (R07281, EC 4.1.99.12). Catalysed by 3,4-dihydroxy 2-butanone 4-phosphate synthase: Sfri_3868; 3,4-dihydroxy 2-butanone 4-phosphate synthase / GTP cyclohydrolase II: Sfri_1037.
6. 5-Amino-6-(1-D-ribitylamino)uracil + L-3,4-Dihydroxybutan-2-one 4-phosphate <=> 6,7-Dimethyl-8-(D-ribityl)lumazine. 5-Amino-6-(1-D-ribitylamino)uracil + L-3,4-Dihydroxybutan-2-one 4-phosphate <=> 6,7-Dimethyl-8-(D-ribityl)lumazine + 2 H2O + Orthophosphate (R04457, EC 2.5.1.78). Catalysed by 6,7-dimethyl-8-ribityllumazine synthase: Sfri_1038.
7. 6,7-Dimethyl-8-(D-ribityl)lumazine <=> Riboflavin. 2 6,7-Dimethyl-8-(D-ribityl)lumazine <=> Riboflavin + 5-Amino-6-(1-D-ribitylamino)uracil (R00066, EC 2.5.1.9). Catalysed by riboflavin synthase: Sfri_1036, Sfri_2030.
8. Riboflavin <=> FMN. ATP + Riboflavin <=> ADP + FMN (R00549, EC 2.7.1.26). Catalysed by riboflavin kinase / FMN adenylyltransferase: Sfri_2891.
9. FMN <=> FAD. ATP + FMN <=> Diphosphate + FAD (R00161, EC 2.7.7.2). Catalysed by riboflavin kinase / FMN adenylyltransferase: Sfri_2891.

[Reaction sequence 5]
1. Chorismate <=> Isochorismate (R01717, EC 5.4.4.2). Catalysed by menaquinone-specific isochorismate synthase: Sfri_3913.
2. Isochorismate <=> 2-Succinyl-5-enolpyruvyl-6-hydroxy-3-cyclohexene-1-carboxylate. Isochorismate + 2-Oxoglutarate <=> 2-Succinyl-5-enolpyruvyl-6-hydroxy-3-cyclohexene-1-carboxylate + CO2 (R08165, EC 2.2.1.9). Catalysed by 2-succinyl-5-enolpyruvyl-6-hydroxy-3-cyclohexene-1-carboxylate synthase: Sfri_0282.
3. 2-Succinyl-5-enolpyruvyl-6-hydroxy-3-cyclohexene-1-carboxylate <=> (1R,6R)-6-Hydroxy-2-succinylcyclohexa-2,4-diene-1-carboxylate. 2-Succinyl-5-enolpyruvyl-6-hydroxy-3-cyclohexene-1-carboxylate <=> (1R,6R)-6-Hydroxy-2-succinylcyclohexa-2,4-diene-1-carboxylate + Pyruvate (R08166, EC 4.2.99.20). Catalysed by 2-succinyl-6-hydroxy-2,4-cyclohexadiene-1-carboxylate synthase: Sfri_0281.
4. (1R,6R)-6-Hydroxy-2-succinylcyclohexa-2,4-diene-1-carboxylate <=> 2-Succinylbenzoate. 2-Succinylbenzoate + H2O <=> (1R,6R)-6-Hydroxy-2-succinylcyclohexa-2,4-diene-1-carboxylate (R04031, EC 4.2.1.113). Catalysed by o-succinylbenzoate synthase: Sfri_0280.
5. 2-Succinylbenzoate <=> 2-Succinylbenzoyl-CoA. ATP + 2-Succinylbenzoate + CoA <=> AMP + Diphosphate + 2-Succinylbenzoyl-CoA (R04030, EC 6.2.1.26). Catalysed by o-succinylbenzoate---CoA ligase: Sfri_0279.
6. 2-Succinylbenzoyl-CoA <=> 1,4-Dihydroxy-2-naphthoyl-CoA. 2-Succinylbenzoyl-CoA <=> 1,4-Dihydroxy-2-naphthoyl-CoA + H2O (R07263, EC 4.1.3.36). Catalysed by naphthoate synthase: Sfri_4030.
7. 1,4-Dihydroxy-2-naphthoyl-CoA <=> 1,4-Dihydroxy-2-naphthoate. 1,4-Dihydroxy-2-naphthoyl-CoA + H2O <=> 1,4-Dihydroxy-2-naphthoate + CoA (R07262, EC 3.1.2.28). Catalysed by 1,4-dihydroxy-2-naphthoyl-CoA hydrolase: Sfri_0561.
8. 1,4-Dihydroxy-2-naphthoate + all-trans-Polyprenyl diphosphate <=> Demethylmenaquinol. all-trans-Polyprenyl diphosphate + 1,4-Dihydroxy-2-naphthoate <=> Demethylmenaquinol + Diphosphate + CO2 (R10757, EC 2.5.1.74). Catalysed by 1,4-dihydroxy-2-naphthoate polyprenyltransferase: Sfri_2723.
9. Demethylmenaquinol <=> Menaquinol. Demethylmenaquinol + S-Adenosyl-L-methionine <=> Menaquinol + S-Adenosyl-L-homocysteine (R09736, EC 2.1.1.163). Catalysed by demethylmenaquinone methyltransferase / 2-methoxy-6-polyprenyl-1,4-benzoquinol methylase: Sfri_0475.

[Reaction sequence 6]
1. Chorismate <=> 4-Hydroxybenzoate. 4-Hydroxybenzoate + Pyruvate <=> Chorismate (R01302, EC 4.1.3.40). Catalysed by chorismate lyase: Sfri_0048.
2. 4-Hydroxybenzoate + all-trans-Polyprenyl diphosphate <=> 4-Hydroxy-3-polyprenylbenzoate. all-trans-Polyprenyl diphosphate + 4-Hydroxybenzoate <=> 4-Hydroxy-3-polyprenylbenzoate + Diphosphate (R05000, EC 2.5.1.39). Catalysed by 4-hydroxybenzoate polyprenyltransferase: Sfri_3396.
3. 4-Hydroxy-3-polyprenylbenzoate <=> 2-Polyprenylphenol. 2-Polyprenylphenol + CO2 <=> 4-Hydroxy-3-polyprenylbenzoate (R04985, EC 4.1.1.98). Catalysed by 4-hydroxy-3-polyprenylbenzoate decarboxylase: Sfri_3389; flavin prenyltransferase: Sfri_3234.
4. 2-Polyprenylphenol <=> 2-Polyprenyl-6-hydroxyphenol. 2-Polyprenylphenol + NADPH + H+ + Oxygen <=> 2-Polyprenyl-6-hydroxyphenol + NADP+ + H2O (R08768, EC 1.14.13.240). Catalysed by 2-polyprenylphenol 6-hydroxylase: Sfri_3152.
5. 2-Polyprenyl-6-hydroxyphenol <=> 2-Polyprenyl-6-methoxyphenol. 2-Polyprenyl-6-hydroxyphenol + S-Adenosyl-L-methionine <=> 2-Polyprenyl-6-methoxyphenol + S-Adenosyl-L-homocysteine (R08769, EC 2.1.1.222). Catalysed by 2-polyprenyl-6-hydroxyphenyl methylase / 3-demethylubiquinone-9 3-methyltransferase: Sfri_2131.
6. 2-Polyprenyl-6-methoxyphenol <=> 2-Methoxy-6-all-trans-polyprenyl-1,4-benzoquinol. 2-Polyprenyl-6-methoxyphenol + Oxygen <=> 2-Methoxy-6-all-trans-polyprenyl-1,4-benzoquinol + H2O (R12658, EC 1.14.13.-). Catalysed by 2-octaprenyl-6-methoxyphenol hydroxylase: Sfri_3153.
7. 2-Methoxy-6-all-trans-polyprenyl-1,4-benzoquinol <=> 5-Methoxy-2-methyl-3-(all-trans-polyprenyl)benzene-1,4-diol. S-Adenosyl-L-methionine + 2-Methoxy-6-all-trans-polyprenyl-1,4-benzoquinol <=> S-Adenosyl-L-homocysteine + 5-Methoxy-2-methyl-3-(all-trans-polyprenyl)benzene-1,4-diol (R09737, EC 2.1.1.201). Catalysed by demethylmenaquinone methyltransferase / 2-methoxy-6-polyprenyl-1,4-benzoquinol methylase: Sfri_0475.
8. 5-Methoxy-2-methyl-3-(all-trans-polyprenyl)benzene-1,4-diol <=> 3-Demethylubiquinol. 5-Methoxy-2-methyl-3-(all-trans-polyprenyl)benzene-1,4-diol + Reduced acceptor + Oxygen <=> 3-Demethylubiquinol + Acceptor + H2O (R12067, EC 1.14.99.60). Catalysed by 3-demethoxyubiquinol 3-hydroxylase: Sfri_0715.
9. 3-Demethylubiquinol <=> Ubiquinol. S-Adenosyl-L-methionine + 3-Demethylubiquinol <=> S-Adenosyl-L-homocysteine + Ubiquinol (R12657, EC 2.1.1.64). Catalysed by 2-polyprenyl-6-hydroxyphenyl methylase / 3-demethylubiquinone-9 3-methyltransferase: Sfri_2131.

[Reaction sequence 7]
1. Chorismate <=> 4-Hydroxybenzoate. Reaction R01302 (Sfri_0048), as in step 1 of reaction sequence 6.
2. 4-Hydroxybenzoate + all-trans-Polyprenyl diphosphate <=> 4-Hydroxy-3-polyprenylbenzoate. Reaction R05000 (Sfri_3396), as in step 2 of reaction sequence 6.
3. 4-Hydroxy-3-polyprenylbenzoate <=> 2-Polyprenylphenol. Reaction R04985 (Sfri_3389, Sfri_3234), as in step 3 of reaction sequence 6.
4. 2-Polyprenylphenol <=> 2-Polyprenyl-6-hydroxyphenol. 2-Polyprenylphenol + Prephenate + Acceptor <=> 2-Polyprenyl-6-hydroxyphenol + Phenylpyruvate + CO2 + Reduced acceptor (R13439, EC 1.97.1.15). Catalysed by 2-(all-trans-polyprenyl)phenol 6-hydroxylase (prephenate) UbiU: Sfri_1014; 2-(all-trans-polyprenyl)phenol 6-hydroxylase (prephenate) UbiV: Sfri_1013.
5. 2-Polyprenyl-6-hydroxyphenol <=> 2-Polyprenyl-6-methoxyphenol. Reaction R08769 (Sfri_2131), as in step 5 of reaction sequence 6.
6. 2-Polyprenyl-6-methoxyphenol <=> 2-Methoxy-6-all-trans-polyprenyl-1,4-benzoquinol. 2-Polyprenyl-6-methoxyphenol + Prephenate + Acceptor <=> 2-Methoxy-6-all-trans-polyprenyl-1,4-benzoquinol + Phenylpyruvate + CO2 + Reduced acceptor (R13440, EC 1.97.1.15). Catalysed by 2-(all-trans-polyprenyl)phenol 6-hydroxylase (prephenate) UbiU: Sfri_1014; 2-(all-trans-polyprenyl)phenol 6-hydroxylase (prephenate) UbiV: Sfri_1013.
7. 2-Methoxy-6-all-trans-polyprenyl-1,4-benzoquinol <=> 5-Methoxy-2-methyl-3-(all-trans-polyprenyl)benzene-1,4-diol. Reaction R09737 (Sfri_0475), as in step 7 of reaction sequence 6.
8. 5-Methoxy-2-methyl-3-(all-trans-polyprenyl)benzene-1,4-diol <=> 3-Demethylubiquinol. 5-Methoxy-2-methyl-3-(all-trans-polyprenyl)benzene-1,4-diol + Prephenate + Acceptor <=> 3-Demethylubiquinol + Phenylpyruvate + CO2 + Reduced acceptor (R13441, EC 1.97.1.15). Catalysed by 2-(all-trans-polyprenyl)phenol 6-hydroxylase (prephenate) UbiU: Sfri_1014; 2-(all-trans-polyprenyl)phenol 6-hydroxylase (prephenate) UbiV: Sfri_1013.
9. 3-Demethylubiquinol <=> Ubiquinol. Reaction R12657 (Sfri_2131), as in step 9 of reaction sequence 6.

[Reaction sequence 8]
1. Phosphoenolpyruvate + D-Erythrose 4-phosphate <=> 2-Dehydro-3-deoxy-D-arabino-heptonate 7-phosphate. Phosphoenolpyruvate + D-Erythrose 4-phosphate + H2O <=> 2-Dehydro-3-deoxy-D-arabino-heptonate 7-phosphate + Orthophosphate (R01826, EC 2.5.1.54). Catalysed by 3-deoxy-7-phosphoheptulonate synthase: Sfri_0628, Sfri_2299, Sfri_2916.
2. 2-Dehydro-3-deoxy-D-arabino-heptonate 7-phosphate <=> 3-Dehydroquinate. 2-Dehydro-3-deoxy-D-arabino-heptonate 7-phosphate <=> 3-Dehydroquinate + Orthophosphate (R03083, EC 4.2.3.4). Catalysed by 3-dehydroquinate synthase: Sfri_0376.
3. 3-Dehydroquinate <=> 3-Dehydroshikimate. 3-Dehydroquinate <=> 3-Dehydroshikimate + H2O (R03084, EC 4.2.1.10). Catalysed by 3-dehydroquinate dehydratase II: Sfri_3593.
4. 3-Dehydroshikimate <=> Shikimate. Shikimate + NADP+ <=> 3-Dehydroshikimate + NADPH + H+ (R02413, EC 1.1.1.25). Catalysed by shikimate dehydrogenase: Sfri_0034.
5. Shikimate <=> Shikimate 3-phosphate. ATP + Shikimate <=> ADP + Shikimate 3-phosphate (R02412, EC 2.7.1.71). Catalysed by shikimate kinase: Sfri_0375.
6. Shikimate 3-phosphate <=> 5-O-(1-Carboxyvinyl)-3-phosphoshikimate. Phosphoenolpyruvate + Shikimate 3-phosphate <=> Orthophosphate + 5-O-(1-Carboxyvinyl)-3-phosphoshikimate (R03460, EC 2.5.1.19). Catalysed by 3-phosphoshikimate 1-carboxyvinyltransferase: Sfri_2125.
7. 5-O-(1-Carboxyvinyl)-3-phosphoshikimate <=> Chorismate. 5-O-(1-Carboxyvinyl)-3-phosphoshikimate <=> Chorismate + Orthophosphate (R01714, EC 4.2.3.5). Catalysed by chorismate synthase: Sfri_2667.

[Reaction sequence 9]
1. Chorismate <=> Anthranilate. Chorismate + Ammonia <=> Anthranilate + Pyruvate + H2O (R00985, EC 4.1.3.27). Catalysed by anthranilate synthase component I: Sfri_1429; anthranilate synthase component II: Sfri_1428. Alternatively: Chorismate + L-Glutamine <=> Anthranilate + Pyruvate + L-Glutamate (R00986, EC 4.1.3.27). Catalysed by anthranilate synthase component I: Sfri_1429; anthranilate synthase component II: Sfri_1428.
2. Anthranilate <=> N-(5-Phospho-D-ribosyl)anthranilate. N-(5-Phospho-D-ribosyl)anthranilate + Diphosphate <=> Anthranilate + 5-Phospho-alpha-D-ribose 1-diphosphate (R01073, EC 2.4.2.18). Catalysed by anthranilate phosphoribosyltransferase: Sfri_1427.
3. N-(5-Phospho-D-ribosyl)anthranilate <=> 1-(2-Carboxyphenylamino)-1-deoxy-D-ribulose 5-phosphate (R03509, EC 5.3.1.24). Catalysed by indole-3-glycerol phosphate synthase / phosphoribosylanthranilate isomerase: Sfri_1426.
4. 1-(2-Carboxyphenylamino)-1-deoxy-D-ribulose 5-phosphate <=> Indoleglycerol phosphate. 1-(2-Carboxyphenylamino)-1-deoxy-D-ribulose 5-phosphate <=> Indoleglycerol phosphate + CO2 + H2O (R03508, EC 4.1.1.48). Catalysed by indole-3-glycerol phosphate synthase / phosphoribosylanthranilate isomerase: Sfri_1426.
5. Indoleglycerol phosphate <=> L-Tryptophan. L-Serine + Indoleglycerol phosphate <=> L-Tryptophan + D-Glyceraldehyde 3-phosphate + H2O (R02722, EC 4.2.1.20). Catalysed by tryptophan synthase alpha chain: Sfri_1424; tryptophan synthase beta chain: Sfri_1425.

[Reaction sequence 10]
1. Acetyl-CoA + Oxaloacetate <=> Citrate. Citrate + CoA <=> Acetyl-CoA + H2O + Oxaloacetate (R00351, EC 2.3.3.1, 2.3.3.5). Catalysed by citrate synthase: Sfri_2348; 2-methylcitrate synthase: Sfri_1858.
2. Citrate <=> cis-Aconitate. Citrate <=> cis-Aconitate + H2O (R01325, EC 4.2.1.3). Catalysed by aconitate hydratase: Sfri_0230; aconitate hydratase 2 / 2-methylisocitrate dehydratase: Sfri_3771.
3. cis-Aconitate <=> Isocitrate. Isocitrate <=> cis-Aconitate + H2O (R01900, EC 4.2.1.3). Catalysed by aconitate hydratase: Sfri_0230; aconitate hydratase 2 / 2-methylisocitrate dehydratase: Sfri_3771.
4. Isocitrate <=> Glyoxylate. Isocitrate <=> Succinate + Glyoxylate (R00479, EC 4.1.3.1). Catalysed by isocitrate/methylisocitrate lyase: Sfri_1102, Sfri_3139.
5. Acetyl-CoA + Glyoxylate <=> (S)-Malate. (S)-Malate + CoA <=> Acetyl-CoA + H2O + Glyoxylate (R00472, EC 2.3.3.9). Catalysed by malate synthase: Sfri_1101, Sfri_3137.
6. (S)-Malate <=> Oxaloacetate. (S)-Malate + NAD+ <=> Oxaloacetate + NADH + H+ (R00342, EC 1.1.1.37). Catalysed by malate dehydrogenase: Sfri_3173.

[Reaction sequence 11]
1. L-Aspartate <=> 4-Phospho-L-aspartate. ATP + L-Aspartate <=> ADP + 4-Phospho-L-aspartate (R00480, EC 2.7.2.4). Catalysed by aspartate kinase: Sfri_0535; bifunctional aspartokinase / homoserine dehydrogenase 1: Sfri_2906; bifunctional aspartokinase / homoserine dehydrogenase 2: Sfri_3550.
2. 4-Phospho-L-aspartate <=> L-Aspartate 4-semialdehyde. L-Aspartate 4-semialdehyde + Orthophosphate + NADP+ <=> 4-Phospho-L-aspartate + NADPH + H+ (R02291, EC 1.2.1.11). Catalysed by aspartate-semialdehyde dehydrogenase: Sfri_1393.
3. L-Aspartate 4-semialdehyde <=> L-Homoserine. L-Homoserine + NAD+ <=> L-Aspartate 4-semialdehyde + NADH + H+ (R01773, EC 1.1.1.3). Catalysed by bifunctional aspartokinase / homoserine dehydrogenase 1: Sfri_2906; bifunctional aspartokinase / homoserine dehydrogenase 2: Sfri_3550. Alternatively: L-Homoserine + NADP+ <=> L-Aspartate 4-semialdehyde + NADPH + H+ (R01775, EC 1.1.1.3). Catalysed by bifunctional aspartokinase / homoserine dehydrogenase 1: Sfri_2906; bifunctional aspartokinase / homoserine dehydrogenase 2: Sfri_3550.
4. L-Homoserine <=> O-Phospho-L-homoserine. ATP + L-Homoserine <=> ADP + O-Phospho-L-homoserine (R01771, EC 2.7.1.39). Catalysed by homoserine kinase: Sfri_2905.
5. O-Phospho-L-homoserine <=> L-Threonine. O-Phospho-L-homoserine + H2O <=> L-Threonine + Orthophosphate (R01466, EC 4.2.3.1). Catalysed by threonine synthase: Sfri_2904.

[Reaction sequence 12]
1. 3-Methyl-2-oxobutanoic acid + Acetyl-CoA <=> alpha-Isopropylmalate. alpha-Isopropylmalate + CoA <=> Acetyl-CoA + 3-Methyl-2-oxobutanoic acid + H2O (R01213, EC 2.3.3.13). Catalysed by 2-isopropylmalate synthase: Sfri_3820.
2. alpha-Isopropylmalate <=> (2R,3S)-3-Isopropylmalate. alpha-Isopropylmalate <=> 2-Isopropylmaleate + H2O (R03968, EC 4.2.1.33). Catalysed by 3-isopropylmalate/(R)-2-methylmalate dehydratase large subunit: Sfri_3818; 3-isopropylmalate/(R)-2-methylmalate dehydratase small subunit: Sfri_3817. Then: (2R,3S)-3-Isopropylmalate <=> 2-Isopropylmaleate + H2O (R04001, EC 4.2.1.33). Catalysed by 3-isopropylmalate/(R)-2-methylmalate dehydratase large subunit: Sfri_3818; 3-isopropylmalate/(R)-2-methylmalate dehydratase small subunit: Sfri_3817.
3. (2R,3S)-3-Isopropylmalate => 4-Methyl-2-oxopentanoate. (2R,3S)-3-Isopropylmalate + NAD+ <=> (2S)-2-Isopropyl-3-oxosuccinate + NADH + H+ (R04426, EC 1.1.1.85). Catalysed by 3-isopropylmalate dehydrogenase: Sfri_3819. Then: 4-Methyl-2-oxopentanoate + CO2 <=> (2S)-2-Isopropyl-3-oxosuccinate (R01652). Non-enzymatic.

[Reaction sequence 13]
1. D-Glucose 1-phosphate <=> dTDP-glucose. dTTP + D-Glucose 1-phosphate <=> Diphosphate + dTDP-glucose (R02328, EC 2.7.7.24). Catalysed by glucose-1-phosphate thymidylyltransferase: Sfri_2758, Sfri_2829.
2. dTDP-glucose <=> dTDP-4-oxo-6-deoxy-D-glucose. dTDP-glucose <=> dTDP-4-oxo-6-deoxy-D-glucose + H2O (R06513, EC 4.2.1.46). Catalysed by dTDP-glucose 4,6-dehydratase: Sfri_2760, Sfri_2830.
3. dTDP-4-oxo-6-deoxy-D-glucose <=> dTDP-4-dehydro-beta-L-rhamnose (R06514, EC 5.1.3.13). Catalysed by dTDP-4-dehydrorhamnose 3,5-epimerase: Sfri_2759, Sfri_2827.
4. dTDP-4-dehydro-beta-L-rhamnose <=> dTDP-L-rhamnose. dTDP-L-rhamnose + NADP+ <=> dTDP-4-dehydro-beta-L-rhamnose + NADPH + H+ (R02777, EC 1.1.1.133). Catalysed by dTDP-4-dehydrorhamnose reductase: Sfri_2761, Sfri_2828.

[Reaction sequence 14]
1. Chorismate <=> Prephenate (R01715, EC 5.4.99.5). Catalysed by chorismate mutase / prephenate dehydratase: Sfri_2913; chorismate mutase / prephenate dehydrogenase: Sfri_2915.
2. Prephenate <=> Phenylpyruvate. Prephenate <=> Phenylpyruvate + H2O + CO2 (R01373, EC 4.2.1.51). Catalysed by chorismate mutase / prephenate dehydratase: Sfri_2913.
3. Phenylpyruvate <=> L-Phenylalanine. L-Phenylalanine + 2-Oxoglutarate <=> Phenylpyruvate + L-Glutamate (R00694, EC 2.6.1.1, 2.6.1.57, 2.6.1.9). Catalysed by aspartate aminotransferase: Sfri_2126; histidinol-phosphate aminotransferase: Sfri_1718; aromatic-amino-acid transaminase: Sfri_2024.

[Reaction sequence 15]
1. L-Serine <=> O-Acetyl-L-serine. L-Serine + Acetyl-CoA <=> O-Acetyl-L-serine + CoA (R00586, EC 2.3.1.30). Catalysed by serine O-acetyltransferase: Sfri_2426.
2. O-Acetyl-L-serine + Hydrogen sulfide <=> L-Cysteine. O-Acetyl-L-serine + Hydrogen sulfide <=> L-Cysteine + Acetate (R00897, EC 2.5.1.47). Catalysed by cysteine synthase: Sfri_1878, Sfri_2468.

The pathway described above: Biosynthesis of secondary metabolites - Shewanella frigidimarina
KEGG pathway sfr01110
Class: Pathway map
